378_genome (pavan-kumar-s/community_modelling): ethylmalonyl-CoA pathway
Organism: an organism or community that the file does not name
10 reactions and 1 gene.

reaction | equation | compartment | EC | gene rule | PMID
Methylmalonyl-CoA epimerase | L-methylmalonyl-CoA ⇌ D-methylmalonyl-CoA | cytosol | 5.1.99.1 | - | -
(3R)-3-Hydroxyacyl-CoA:NADP+ oxidoreductase | NADP + (R)-3-Hydroxyacyl-CoA ⇌ H+ + NADPH + 3-Oxoacyl-CoA | cytosol | 1.1.1.36 | NODE_1_1354291_1353557 | -
3_Hydroxybutyryl_CoA_reductase | NAD + M_3_Hydroxybutyryl_CoA ⇌ 2 H+ + NADH + Acetoacetyl-CoA | cytosol | 1.1.1.36 | NODE_1_1354291_1353557 | -
(R)-3-Hydroxybutanoyl-CoA:NADP+ oxidoreductase | H+ + NADPH + Acetoacetyl-CoA → NADP + (R)-3-Hydroxybutanoyl-CoA | cytosol | 1.1.1.36 | NODE_1_1354291_1353557 | -
(S)-3-Hydroxybutanoyl-CoA:NADP+ oxidoreductase | 2 H+ + NADPH + Acetoacetyl-CoA → NADP + 3-Hydroxybutanoyl-CoA | cytosol | 1.1.1.36 | NODE_1_1354291_1353557 | -
(3R)-3-Hydroxyacyl-CoA:NADP+ oxidoreductase | H+ + NADPH + 3-Oxodecanoyl-CoA ⇌ NADP + (R)-Hydroxydecanoyl-CoA | cytosol | 1.1.1.36 | NODE_1_1354291_1353557 | -
(R)-Hydroxyacyl-CoA:NADP oxidoreductase | H+ + NADPH + 3-Oxododecanoyl-CoA ⇌ NADP + (R)-3-Hydroxydodecanoyl-CoA | cytosol | 1.1.1.36 | NODE_1_1354291_1353557 | -
(3R)-3-Hydroxyacyl-CoA:NADP+ oxidoreductase | H+ + NADPH + 3-Oxotetradecanoyl-CoA ⇌ NADP + (R)-3-hydroxytetradecanoyl-coa | cytosol | 1.1.1.36 | NODE_1_1354291_1353557 | -
(3R)-3-Hydroxyacyl-CoA:NADP+ oxidoreductase | H+ + NADPH + 3-Oxohexanoyl-CoA ⇌ NADP + (R)-Hydroxyhexanoyl-CoA | cytosol | 1.1.1.36 | NODE_1_1354291_1353557 | -
(3R)-3-Hydroxyacyl-CoA:NADP+ oxidoreductase | H+ + NADPH + 3-Oxooctanoyl-CoA ⇌ NADP + (R)-Hydroxyoctanoyl-CoA | cytosol | 1.1.1.36 | NODE_1_1354291_1353557 | -